One subsystem of AGORA2 Klebsiella pneumoniae UHKPC45, a genome-scale metabolic model of Klebsiella pneumoniae UHKPC45, version 2.01: 3 reactions and 3 genes.
Reactions are grouped by the subsystem they have in other AGORA2 strains.

- Glycodeoxycholic Acid + H2O → deoxycholic acid + Glycine + H+ in the periplasm. Glycodeoxycholate hydrolysis by bile salt hydrolase (EC 3.5.1.24), periplasmatic, no gene assigned.
- 3alpha,7alpha,12alpha,24-Tetrahydroxy-5beta-cholestanoyl-CoA + NAD+ ⇌ 3alpha,7alpha,12alpha-trihydroxy-24-oxo-5beta-cholestan-26-oyl-CoA(4-) + H+ + NADH in the cytoplasm. rxn03289, encoded by Y972_RS11400 or WP_071526697.1 or Y972_RS22935.
- H2O + Taurodeoxycholic acid → deoxycholic acid + Taurine in the periplasm. Taurodeoxycholate hydrolysis by bile salt hydrolase (EC 3.5.1.24), periplasmatic, no gene assigned.

Subsystem: Bile acid metabolism